A KEGG organism pathway
Organism: Erythrobacter litoralis HTCC2594 (Prokaryotes > Bacteria > Alphaproteobacteria > Erythrobacter)
Derived from the reference map by orthology, which does not show that the pathway is active here.

Reaction sequence 1
Step 1: L-Glutamate => N-Acetyl-L-glutamate. Acetyl-CoA + L-Glutamate <=> CoA + N-Acetyl-L-glutamate (R00259, EC 2.3.1.1). Catalysed by glutamate N-acetyltransferase / amino-acid N-acetyltransferase: ELI_05085.
Step 2: N-Acetyl-L-glutamate => N-Acetyl-L-glutamate 5-phosphate. ATP + N-Acetyl-L-glutamate <=> ADP + N-Acetyl-L-glutamate 5-phosphate (R02649, EC 2.7.2.8). Catalysed by acetylglutamate kinase: ELI_11540.
Step 3: N-Acetyl-L-glutamate 5-phosphate => N-Acetyl-L-glutamate 5-semialdehyde. N-Acetyl-L-glutamate 5-semialdehyde + Orthophosphate + NADP+ <=> N-Acetyl-L-glutamate 5-phosphate + NADPH + H+ (R03443, EC 1.2.1.38). Catalysed by N-acetyl-gamma-glutamyl-phosphate reductase: ELI_01670.
Step 4: N-Acetyl-L-glutamate 5-semialdehyde => N-Acetylornithine. N-Acetylornithine + 2-Oxoglutarate <=> N-Acetyl-L-glutamate 5-semialdehyde + L-Glutamate (R02283, EC 2.6.1.11). Catalysed by acetylornithine/N-succinyldiaminopimelate aminotransferase: ELI_13915.
Step 5: N-Acetylornithine => L-Ornithine. N-Acetylornithine + H2O <=> Acetate + L-Ornithine (R00669, EC 3.5.1.16). Catalysed by acetylornithine deacetylase: ELI_06245. Alternatively: N-Acetylornithine + L-Glutamate <=> L-Ornithine + N-Acetyl-L-glutamate (R02282, EC 2.3.1.35). Catalysed by glutamate N-acetyltransferase / amino-acid N-acetyltransferase: ELI_05085.

Reaction sequence 2
Step 1: Carbamoyl phosphate + L-Ornithine => L-Citrulline. Carbamoyl phosphate + L-Ornithine <=> Orthophosphate + L-Citrulline (R01398, EC 2.1.3.3). Catalysed by ornithine carbamoyltransferase: ELI_13920.
Step 2: L-Citrulline + L-Aspartate => N-(L-Arginino)succinate. ATP + L-Citrulline + L-Aspartate <=> AMP + Diphosphate + N-(L-Arginino)succinate (R01954, EC 6.3.4.5). Catalysed by argininosuccinate synthase: ELI_07850.
Step 3: N-(L-Arginino)succinate => L-Arginine + Fumarate. N-(L-Arginino)succinate <=> Fumarate + L-Arginine (R01086, EC 4.3.2.1). Catalysed by argininosuccinate lyase: ELI_02035.

Reaction sequence 3 (genes listed for only part of it)
Step 1: Ammonia => L-Glutamine. ATP + L-Glutamate + Ammonia <=> ADP + Orthophosphate + L-Glutamine (R00253, EC 6.3.1.2). Catalysed by glutamine synthetase: ELI_01660.
Step 2: L-Glutamine => Carbamoyl phosphate. 2 ATP + L-Glutamine + HCO3- + H2O <=> 2 ADP + Orthophosphate + L-Glutamate + Carbamoyl phosphate (R00575, EC 6.3.5.5). Catalysed by carbamoyl-phosphate synthase large subunit: ELI_05695; carbamoyl-phosphate synthase small subunit: ELI_05685.
Step 3: Carbamoyl phosphate => L-Citrulline. Reaction R01398 (ELI_13920), as in step 1 of reaction sequence 2.
Step 4: L-Citrulline => N-(L-Arginino)succinate. Reaction R01954 (ELI_07850), as in step 2 of reaction sequence 2.
Step 5: N-(L-Arginino)succinate => L-Arginine. Reaction R01086 (ELI_02035), as in step 3 of reaction sequence 2.
Step 6: L-Arginine => CO2 + Ammonia. Reaction R13308. No gene is listed for this step.

Further reactions
N-Acetyl-L-citrulline => L-Citrulline. N-Acetyl-L-citrulline + H2O <=> Acetate + L-Citrulline (R09107, EC 3.5.1.16). Catalysed by acetylornithine deacetylase: ELI_06245.
L-Glutamate <=> Ammonia. L-Glutamate + NAD+ + H2O <=> 2-Oxoglutarate + Ammonia + NADH + H+ (R00243, EC 1.4.1.2). Catalysed by glutamate dehydrogenase: ELI_12410.
L-Glutamate <=> Ammonia. L-Glutamate + NADP+ + H2O <=> 2-Oxoglutarate + Ammonia + NADPH + H+ (R00248, EC 1.4.1.4). Catalysed by glutamate dehydrogenase (NADP+): ELI_03570.
L-Glutamine => Ammonia. L-Glutamine + H2O <=> L-Glutamate + Ammonia (R00256, EC 3.5.1.2, 6.3.5.5). Catalysed by carbamoyl-phosphate synthase large subunit: ELI_05695; carbamoyl-phosphate synthase small subunit: ELI_05685; phosphoribosylformylglycinamidine synthase subunit PurQ / glutaminase: ELI_02440.

The pathway described above: Arginine biosynthesis - Erythrobacter litoralis HTCC2594
KEGG pathway eli00220
Class: Metabolism > Amino acid metabolism

Modules complete in this genome
Ornithine biosynthesis, glutamate => ornithine (M00028)
Arginine biosynthesis, ornithine => arginine (M00844)
